Purine and Pyrimidine Biosynthesis in an organism or community that the file does not name
Subsystem of Automatically generated model for Zebrafish-Muscle-wt - Zebrafish-Muscle-wt (SimonLammmm/ad-pd-retinoid), a genome-scale metabolic model of an organism or community that the file does not name. It holds 17 reactions.
The model file names no subsystems; reactions are grouped by the subsystem or pathway that their identifiers have in BiGG, VMH, KEGG or MetaCyc, so a group may be only a fragment of its pathway.

reaction | equation | compartment | EC | gene rule | PMID
UTP:L-glutamine amido-ligase (ADP-forming) [cytosol] | H2O + ATP + L-Glutamine + UTP → ADP + Phosphate + L-Glutamate + CTP | cytoplasm | 6.3.4.2 | - | -
orotidine-5'-phosphate carboxy-lyase (UMP-forming) [cytosol] | Orotidine 5'-phosphate → CO2 + UMP | cytoplasm | 4.1.1.23 | - | -
carbamoyl-phosphate:L-aspartate carbamoyltransferase [cytosol] | L-Aspartate + Carbamoyl phosphate ⇌ Phosphate + N-Carbamoyl-L-aspartate | cytoplasm | 2.1.3.2 | - | -
(S)-dihydroorotate amidohydrolase [cytosol] | H2O + (S)-Dihydroorotate ⇌ N-Carbamoyl-L-aspartate | cytoplasm | 3.5.2.3 | - | -
Orotidine-5'-phosphate:diphosphate phospho-alpha-D-ribosyl-transferase [cytosol] | Diphosphate + Orotidine 5'-phosphate ⇌ 5-Phospho-alpha-D-ribose 1-diphosphate + Orotate | cytoplasm | 2.4.2.10 | - | -
5-phosphoribosylamine:diphosphate phospho-alpha-D-ribosyltransferase (glutamate-amidating) [cytosol] | H2O + L-Glutamine + 5-Phospho-alpha-D-ribose 1-diphosphate → Diphosphate + L-Glutamate + 5-Phospho-beta-D-ribosylamine | cytoplasm | 2.4.2.14 | - | -
10-Formyltetrahydrofolate:5'-phosphoribosylglycinamide formyltransferase [cytosol] | 10-Formyltetrahydrofolate + N1-(5-Phospho-D-ribosyl)glycinamide ⇌ 5,6,7,8-Tetrahydrofolate + N2-Formyl-N1-(5-phospho-D-ribosyl)glycinamide | cytoplasm | 2.1.2.2 | - | -
5'-Phosphoribosylformylglycinamide:L-glutamine amido-ligase (ADP-forming) [cytosol] | H2O + ATP + L-Glutamine + N2-Formyl-N1-(5-phospho-D-ribosyl)glycinamide → ADP + Phosphate + L-Glutamate + 2-(Formamido)-N1-(5-phospho-D-ribosyl)acetamidine | cytoplasm | 6.3.5.3 | - | -
2-(Formamido)-N1-(5-phosphoribosyl)acetamidine cyclo-ligase (ADP-forming) [cytosol] | ATP + 2-(Formamido)-N1-(5-phospho-D-ribosyl)acetamidine → ADP + Phosphate + 5-amino-1-(5-phospho-D-ribosyl)imidazole | cytoplasm | 6.3.3.1 | - | -
1-(5'-Phosphoribosyl)-5-amino-4-(N-succinocarboxamide)-imidazole AMP-lyase [cytosol] | (S)-2-[5-Amino-1-(5-phospho-D-ribosyl)imidazole-4-carboxamido]succinate ⇌ Fumarate + 5-Amino-1-(5-Phospho-D-ribosyl)imidazole-4-carboxamide | cytoplasm | 4.3.2.2 | - | -
10-Formyltetrahydrofolate:5'-phosphoribosyl-5-amino-4-imidazolecarboxamide formyltransferase [cytosol] | 10-Formyltetrahydrofolate + 5-Amino-1-(5-Phospho-D-ribosyl)imidazole-4-carboxamide → 5,6,7,8-Tetrahydrofolate + 5-Formamido-1-(5-phospho-D-ribosyl)imidazole-4-carboxamide | cytoplasm | 2.1.2.3 | - | -
IMP 1,2-hydrolase (decyclizing) [cytosol] | H2O + IMP ⇌ 5-Formamido-1-(5-phospho-D-ribosyl)imidazole-4-carboxamide | cytoplasm | 2.1.2.3 | - | -
N6-(1,2-dicarboxyethyl)AMP AMP-lyase (fumarate-forming) [cytosol] | N6-(1,2-Dicarboxyethyl)-AMP ⇌ AMP + Fumarate | cytoplasm | 4.3.2.2 | - | -
IMP:NAD+ oxidoreductase [cytosol] | H2O + NAD+ + IMP → NADH + H+ + Xanthosine 5'-phosphate | cytoplasm | 1.1.1.205 | - | -
Xanthosine-5'-phosphate:L-glutamine amido-ligase (AMP-forming) [cytosol] | H2O + ATP + L-Glutamine + Xanthosine 5'-phosphate → Diphosphate + AMP + L-Glutamate + GMP | cytoplasm | 6.3.5.2 | - | -
inosine-5'-phosphate:NADP+ oxidoreductase (aminating); [cytosol] | NADPH + H+ + GMP → NADP+ + Ammonia + IMP | cytoplasm | 1.7.1.7 | - | -
IMP:L-aspartate ligase (GDP-forming) [cytosol] | GTP + L-Aspartate + IMP → Phosphate + GDP + N6-(1,2-Dicarboxyethyl)-AMP | cytoplasm | 6.3.4.4 | - | -